Cardiolipin Biosynthesis CL(18:1(9Z)/18:1(9Z)/22:5(7Z,10Z,13Z,16Z,19Z)/22:5(7Z,10Z,13Z,16Z,19Z)) (SMP0079283, PW080299)

Organism: Bos taurus
Category: Metabolic
Propagated by homology from PW029962

Description:
Cardiolipin (CL) is an important component of the inner mitochondrial membrane where it constitutes about 20% of the total lipid composition. It is essential for the optimal function of numerous enzymes that are involved in mitochondrial energy metabolism. (Wikipedia) Cardiolipin biosynthesis occurs mainly in the mitochondria, but there also exists an alternative synthesis route for CDP-diacylglycerol that takes place in the endoplasmic reticulum. This second route may supplement this pathway. All membrane-localized enzymes are coloured dark green in the image. First, dihydroxyacetone phosphate (or glycerone phosphate) from glycolysis is used by the cytosolic enzyme glycerol-3-phosphate dehydrogenase [NAD(+)] to synthesize sn-glycerol 3-phosphate. Second, the mitochondrial outer membrane enzyme glycerol-3-phosphate acyltransferase esterifies an acyl-group to the sn-1 position of sn-glycerol 3-phosphate to form 1-acyl-sn-glycerol 3-phosphate (lysophosphatidic acid or LPA). Third, the enzyme 1-acyl-sn-glycerol-3-phosphate acyltransferase converts LPA into phosphatidic acid (PA or 1,2-diacyl-sn-glycerol 3-phosphate) by esterifying an acyl-group to the sn-2 position of the glycerol backbone. PA is then transferred to the inner mitochondrial membrane to continue cardiolipin synthesis. Fourth, magnesium-dependent phosphatidate cytidylyltransferase catalyzes the conversion of PA into CDP-diacylglycerol. Fifth, CDP-diacylglycerol--glycerol-3-phosphate 3-phosphatidyltransferase synthesizes phosphatidylglycerophosphate (PGP). Sixth, phosphatidylglycerophosphatase and protein-tyrosine phosphatase dephosphorylates PGP to form phosphatidylglycerol (PG). Last, cardiolipin synthase catalyzes the synthesis of cardiolipin by transferring a phosphatidyl group from a second CDP-diacylglycerol to PG. It requires a divalent metal cation cofactor.

Proteins:
Glycerol-3-phosphate dehydrogenase [NAD(+)], cytoplasmic (GPD1, Q5EA88); Phosphatidate cytidylyltransferase 2 (CDS2, A0JNC1); Dihydroxyacetone phosphate acyltransferase (GNPAT, A4IF87); CDP-diacylglycerol--glycerol-3-phosphate 3-phosphatidyltransferase, mitochondrial (PGS1, Q2KJ28); CRLS1 protein (CRLS1, A5PJS7); Protein tyrosine phosphatase, mitochondrial 1 (PTPMT1, Q2NKZ7); 1-acyl-sn-glycerol-3-phosphate acyltransferase delta (AGPAT4, Q5E9R2)

Metabolites:
CDP-DG(18:1(9Z)/18:1(9Z)); CDP-DG(22:5(7Z,10Z,13Z,16Z,19Z)/22:5(7Z,10Z,13Z,16Z,19Z)); CL(18:1(9Z)/18:1(9Z)/22:5(7Z,10Z,13Z,16Z,19Z)/22:5(7Z,10Z,13Z,16Z,19Z)); Coenzyme A; Cytidine monophosphate; Cytidine triphosphate; Dihydroxyacetone phosphate; Glycerol 3-phosphate; Hydrogen Ion; LPA(18:1(9Z)/0:0); NAD; NADH; Oleoyl-CoA; PA(18:1(9Z)/18:1(9Z)); PG(18:1(9Z)/18:1(9Z)); PGP(18:1(9Z)/18:1(9Z)); Phosphate; Pyrophosphate; Water

Reactions and transport:
1. NADH + Dihydroxyacetone phosphate + Hydrogen Ion => NAD + Glycerol 3-phosphate; enzyme: Glycerol-3-phosphate dehydrogenase [NAD(+)], cytoplasmic (GPD1)
2. Oleoyl-CoA + Glycerol 3-phosphate => Coenzyme A + LPA(18:1(9Z)/0:0); enzyme: Dihydroxyacetone phosphate acyltransferase (GNPAT)
3. LPA(18:1(9Z)/0:0) + Oleoyl-CoA => Coenzyme A + PA(18:1(9Z)/18:1(9Z)); enzyme: 1-acyl-sn-glycerol-3-phosphate acyltransferase delta (AGPAT4)
4. Transport: PA(18:1(9Z)/18:1(9Z)) [Mitochondrial Outer Membrane] => PA(18:1(9Z)/18:1(9Z)) [Mitochondrial Inner Membrane]
5. Cytidine triphosphate + PA(18:1(9Z)/18:1(9Z)) => CDP-DG(18:1(9Z)/18:1(9Z)) + Pyrophosphate; enzyme: Phosphatidate cytidylyltransferase 2 (CDS2); EC 2.7.7.41
6. CDP-DG(18:1(9Z)/18:1(9Z)) + Glycerol 3-phosphate => Cytidine monophosphate + PGP(18:1(9Z)/18:1(9Z)); enzyme: CDP-diacylglycerol--glycerol-3-phosphate 3-phosphatidyltransferase, mitochondrial (PGS1); EC 2.7.8.5
7. Water + PGP(18:1(9Z)/18:1(9Z)) => PG(18:1(9Z)/18:1(9Z)) + Phosphate; enzyme: Protein tyrosine phosphatase, mitochondrial 1 (PTPMT1)
8. PG(18:1(9Z)/18:1(9Z)) + CDP-DG(22:5(7Z,10Z,13Z,16Z,19Z)/22:5(7Z,10Z,13Z,16Z,19Z)) => Cytidine monophosphate + CL(18:1(9Z)/18:1(9Z)/22:5(7Z,10Z,13Z,16Z,19Z)/22:5(7Z,10Z,13Z,16Z,19Z)); enzyme: CRLS1 protein (CRLS1)

Linked pathways:
Glycolysis via Dihydroxyacetone phosphate

References:
PMID 22409430